A KEGG organism pathway
Organism: Candidatus Pelagibacter sp. RS39 (Prokaryotes > Bacteria > Alphaproteobacteria > Pelagibacter)
Projected from a reference pathway through KEGG orthologs, so not all of it need apply to this organism.
Only part of this genome's gene assignments is listed here.

## Reactions
  L-Arginine <=> Guanidinoacetate. L-Arginine + Glycine <=> L-Ornithine + Guanidinoacetate (R00565, EC 2.1.4.1). Catalysed by glycine amidinotransferase: B5L73_05045.
  4-Aminobutanoate => 4-Guanidinobutanoate. L-Arginine + 4-Aminobutanoate <=> L-Ornithine + 4-Guanidinobutanoate (R01989, EC 2.1.4.1). Catalysed by glycine amidinotransferase: B5L73_05045.

This pathway is Arginine and proline metabolism - Candidatus Pelagibacter sp. RS39.
KEGG pathway pela00330
Class: Metabolism > Amino acid metabolism
